Pathway: Naphthalene degradation - Asticcacaulis sp. MM231
KEGG pathway astm00626
Organism: Asticcacaulis sp. MM231 (Prokaryotes > Bacteria > Alphaproteobacteria > Asticcacaulis)
The steps and any description are KEGG's general ones. This genome's genes are matched to them by orthology.
Only part of this genome's gene assignments is listed here.
Class: Metabolism > Xenobiotics biodegradation and metabolism

Reactions:
  1-Hydroxymethylnaphthalene => 1-Naphthaldehyde. 1-Hydroxymethylnaphthalene + NAD+ <=> 1-Naphthaldehyde + NADH + H+ (R06917, EC 1.1.1.1). Catalysed by S-(hydroxymethyl)glutathione dehydrogenase / alcohol dehydrogenase: flhA_1 (MMA231_01336); alcohol dehydrogenase, propanol-preferring: MMA231_03695.
  (2-Naphthyl)methanol => 2-Naphthaldehyde. (2-Naphthyl)methanol + NAD+ <=> 2-Naphthaldehyde + NADH + H+ (R06927, EC 1.1.1.1). Catalysed by S-(hydroxymethyl)glutathione dehydrogenase / alcohol dehydrogenase: flhA_1; alcohol dehydrogenase, propanol-preferring: MMA231_03695.
